One subsystem of AGORA2 Enterococcus faecium LCT EF128, a genome-scale metabolic model of Enterococcus faecium LCT EF128, version 2.01: 11 reactions and 16 genes.

1. 3-deoxy-D-arabino-heptulosonate 7-phosphate synthetase, EC 4.1.2.15
   D-Erythrose 4-phosphate + H2O + Phosphoenolpyruvate => 2-Dehydro-3-deoxy-D-arabino-heptonate 7-phosphate + phosphate  (cytosol)
   Genes: Y7G_RS0105370 and unknown genes

2. 3-dehydroquinate synthase, EC 4.2.3.4
   2-Dehydro-3-deoxy-D-arabino-heptonate 7-phosphate => 3-Dehydroquinate + phosphate  (cytosol)
   Genes: WP_002323120.1 or Y7G_RS0105375

3. 3-dehydroquinate dehydratase, irreversible, EC 4.2.1.10
   3-Dehydroquinate => 3-Dehydroshikimate + H2O  (cytosol)
   Genes: Y7G_RS0104685 or E6A31_RS09485

4. shikimate dehydrogenase, EC 1.1.1.25
   3-Dehydroshikimate + H+ + NADPH <=> NADP+ + Shikimate  (cytosol)
   Genes: Y7G_RS0106740 or aroE

5. shikimate kinase, EC 2.7.1.71
   ATP + Shikimate => ADP + H+ + Shikimate 5-phosphate  (cytosol)
   Genes: 1178528.3.1050_1.peg

6. 3-phosphoshikimate 1-carboxyvinyltransferase, EC 2.5.1.19
   Phosphoenolpyruvate + Shikimate 5-phosphate <=> 5-O-(1-Carboxyvinyl)-3-phosphoshikimate + phosphate  (cytosol)
   Genes: 1178528.3.1049_6.peg

7. chorismate synthase, EC 4.2.3.5
   5-O-(1-Carboxyvinyl)-3-phosphoshikimate => chorismate + phosphate  (cytosol)
   Genes: 1178528.3.1047_9.peg

8. chorismate mutase, EC 5.4.99.5
   chorismate => Prephenate  (cytosol)
   Genes: 1178528.3.176_10.peg

9. L-arogenate:2-oxoglutarate aminotransferase, EC 2.6.1.57
   L-Arogenate + Oxaloacetate <=> L-aspartate + Prephenate  (cytosol)
   Genes: 1178528.3.442_18.peg or 1178528.3.510_21.peg or 1178528.3.686_21.peg or 1178528.3.832_21.peg

10. prephenate dehydratase, EC 4.2.1.51
   H+ + Prephenate => CO2 + H2O + keto-phenylpyruvate  (cytosol)
   Genes: 1178528.3.1051_13.peg

11. Phenylalanine Transaminase, EC 2.6.1.1, 2.6.1.42, 2.6.1.5, 2.6.1.57, 2.6.1.58, 2.6.1.9
   2-Oxoglutarate + L-phenylalanine <=> L-glutamate + keto-phenylpyruvate  (cytosol)
   Genes: 1178528.3.442_18.peg or 1178528.3.510_21.peg or 1178528.3.686_21.peg or 1178528.3.832_21.peg

Subsystem: Phenylalanine metabolism